Pancreatic triacylglycerol lipase (gene PNLIP, UniProt P16233, HMDBP00221, locus 10q26.1); also called PL, Pancreatic lipase, PTL (part 14 of 28)

Organism: Homo sapiens

Associated metabolites
TG(18:1(11Z)/24:0/22:2(13Z,16Z)); TG(18:1(11Z)/24:0/22:4(7Z,10Z,13Z,16Z)); TG(18:1(11Z)/24:0/22:5(4Z,7Z,10Z,13Z,16Z)); TG(18:1(11Z)/24:0/18:3(9Z,12Z,15Z)); TG(18:1(11Z)/24:0/18:4(6Z,9Z,12Z,15Z)); TG(18:1(11Z)/24:0/20:4(8Z,11Z,14Z,17Z)); TG(18:1(11Z)/24:0/20:5(5Z,8Z,11Z,14Z,17Z)); TG(18:1(11Z)/24:0/22:5(7Z,10Z,13Z,16Z,19Z)); TG(18:1(11Z)/24:0/22:6(4Z,7Z,10Z,13Z,16Z,19Z)); TG(18:1(11Z)/24:0/O-18:0); TG(18:1(11Z)/14:1(9Z)/18:1(11Z)); TG(18:1(11Z)/14:1(9Z)/18:1(9Z)); TG(18:1(11Z)/14:1(9Z)/20:1(11Z)); TG(18:1(11Z)/14:1(9Z)/20:3(5Z,8Z,11Z)); TG(18:1(11Z)/14:1(9Z)/22:1(13Z)); TG(18:1(11Z)/14:1(9Z)/24:1(15Z)); TG(18:1(11Z)/14:1(9Z)/18:2(9Z,12Z)); TG(18:1(11Z)/14:1(9Z)/18:3(6Z,9Z,12Z)); TG(18:1(11Z)/14:1(9Z)/20:2n6); TG(18:1(11Z)/14:1(9Z)/20:3n6); TG(18:1(11Z)/14:1(9Z)/20:4(5Z,8Z,11Z,14Z)); TG(18:1(11Z)/14:1(9Z)/22:2(13Z,16Z)); TG(18:1(11Z)/14:1(9Z)/22:4(7Z,10Z,13Z,16Z)); TG(18:1(11Z)/14:1(9Z)/22:5(4Z,7Z,10Z,13Z,16Z)); TG(18:1(11Z)/14:1(9Z)/18:3(9Z,12Z,15Z)); TG(18:1(11Z)/14:1(9Z)/18:4(6Z,9Z,12Z,15Z)); TG(18:1(11Z)/14:1(9Z)/20:4(8Z,11Z,14Z,17Z)); TG(18:1(11Z)/14:1(9Z)/20:5(5Z,8Z,11Z,14Z,17Z)); TG(18:1(11Z)/14:1(9Z)/22:5(7Z,10Z,13Z,16Z,19Z)); TG(18:1(11Z)/14:1(9Z)/22:6(4Z,7Z,10Z,13Z,16Z,19Z)); TG(18:1(11Z)/14:1(9Z)/O-18:0); TG(18:1(11Z)/16:1(9Z)/20:1(11Z)); TG(18:1(11Z)/16:1(9Z)/20:3(5Z,8Z,11Z)); TG(18:1(11Z)/16:1(9Z)/22:1(13Z)); TG(18:1(11Z)/16:1(9Z)/24:1(15Z)); TG(18:1(11Z)/16:1(9Z)/18:3(6Z,9Z,12Z)); TG(18:1(11Z)/16:1(9Z)/20:2n6); TG(18:1(11Z)/16:1(9Z)/20:3n6); TG(18:1(11Z)/16:1(9Z)/20:4(5Z,8Z,11Z,14Z)); TG(18:1(11Z)/16:1(9Z)/22:2(13Z,16Z)); TG(18:1(11Z)/16:1(9Z)/22:4(7Z,10Z,13Z,16Z)); TG(18:1(11Z)/16:1(9Z)/22:5(4Z,7Z,10Z,13Z,16Z)); TG(18:1(11Z)/16:1(9Z)/18:3(9Z,12Z,15Z)); TG(18:1(11Z)/16:1(9Z)/18:4(6Z,9Z,12Z,15Z)); TG(18:1(11Z)/16:1(9Z)/20:4(8Z,11Z,14Z,17Z)); TG(18:1(11Z)/16:1(9Z)/20:5(5Z,8Z,11Z,14Z,17Z)); TG(18:1(11Z)/16:1(9Z)/22:5(7Z,10Z,13Z,16Z,19Z)); TG(18:1(11Z)/16:1(9Z)/22:6(4Z,7Z,10Z,13Z,16Z,19Z)); TG(18:1(11Z)/16:1(9Z)/O-18:0); TG(18:1(11Z)/18:1(11Z)/18:1(11Z)); TG(18:1(11Z)/18:1(11Z)/18:1(9Z)); TG(18:1(11Z)/18:1(11Z)/20:1(11Z)); TG(18:1(11Z)/18:1(11Z)/20:3(5Z,8Z,11Z)); TG(18:1(11Z)/18:1(11Z)/22:1(13Z)); TG(18:1(11Z)/18:1(11Z)/24:1(15Z)); TG(18:1(11Z)/18:1(11Z)/18:2(9Z,12Z)); TG(18:1(11Z)/18:1(11Z)/18:3(6Z,9Z,12Z)); TG(18:1(11Z)/18:1(11Z)/20:2n6); TG(18:1(11Z)/18:1(11Z)/20:3n6); TG(18:1(11Z)/18:1(11Z)/20:4(5Z,8Z,11Z,14Z)); TG(18:1(11Z)/18:1(11Z)/22:2(13Z,16Z)); TG(18:1(11Z)/18:1(11Z)/22:4(7Z,10Z,13Z,16Z)); TG(18:1(11Z)/18:1(11Z)/22:5(4Z,7Z,10Z,13Z,16Z)); TG(18:1(11Z)/18:1(11Z)/18:3(9Z,12Z,15Z)); TG(18:1(11Z)/18:1(11Z)/18:4(6Z,9Z,12Z,15Z)); TG(18:1(11Z)/18:1(11Z)/20:4(8Z,11Z,14Z,17Z)); TG(18:1(11Z)/18:1(11Z)/20:5(5Z,8Z,11Z,14Z,17Z)); TG(18:1(11Z)/18:1(11Z)/22:5(7Z,10Z,13Z,16Z,19Z)); TG(18:1(11Z)/18:1(11Z)/22:6(4Z,7Z,10Z,13Z,16Z,19Z)); TG(18:1(11Z)/18:1(11Z)/O-18:0); TG(18:1(11Z)/18:1(9Z)/18:1(11Z)); TG(18:1(11Z)/18:1(9Z)/18:1(9Z)); TG(18:1(11Z)/18:1(9Z)/20:1(11Z)); TG(18:1(11Z)/18:1(9Z)/20:3(5Z,8Z,11Z)); TG(18:1(11Z)/18:1(9Z)/22:1(13Z)); TG(18:1(11Z)/18:1(9Z)/24:1(15Z)); TG(18:1(11Z)/18:1(9Z)/18:2(9Z,12Z)); TG(18:1(11Z)/18:1(9Z)/18:3(6Z,9Z,12Z)); TG(18:1(11Z)/18:1(9Z)/20:2n6); TG(18:1(11Z)/18:1(9Z)/20:3n6); TG(18:1(11Z)/18:1(9Z)/20:4(5Z,8Z,11Z,14Z)); TG(18:1(11Z)/18:1(9Z)/22:2(13Z,16Z)); TG(18:1(11Z)/18:1(9Z)/22:4(7Z,10Z,13Z,16Z)); TG(18:1(11Z)/18:1(9Z)/22:5(4Z,7Z,10Z,13Z,16Z)); TG(18:1(11Z)/18:1(9Z)/18:3(9Z,12Z,15Z)); TG(18:1(11Z)/18:1(9Z)/18:4(6Z,9Z,12Z,15Z)); TG(18:1(11Z)/18:1(9Z)/20:4(8Z,11Z,14Z,17Z)); TG(18:1(11Z)/18:1(9Z)/20:5(5Z,8Z,11Z,14Z,17Z)); TG(18:1(11Z)/18:1(9Z)/22:5(7Z,10Z,13Z,16Z,19Z)); TG(18:1(11Z)/18:1(9Z)/22:6(4Z,7Z,10Z,13Z,16Z,19Z)); TG(18:1(11Z)/18:1(9Z)/O-18:0); TG(18:1(11Z)/20:1(11Z)/18:1(11Z)); TG(18:1(11Z)/20:1(11Z)/18:1(9Z)); TG(18:1(11Z)/20:1(11Z)/20:1(11Z)); TG(18:1(11Z)/20:1(11Z)/20:3(5Z,8Z,11Z)); TG(18:1(11Z)/20:1(11Z)/22:1(13Z)); TG(18:1(11Z)/20:1(11Z)/24:1(15Z)); TG(18:1(11Z)/20:1(11Z)/18:2(9Z,12Z)); TG(18:1(11Z)/20:1(11Z)/18:3(6Z,9Z,12Z)); TG(18:1(11Z)/20:1(11Z)/20:2n6); TG(18:1(11Z)/20:1(11Z)/20:3n6); TG(18:1(11Z)/20:1(11Z)/20:4(5Z,8Z,11Z,14Z)); TG(18:1(11Z)/20:1(11Z)/22:2(13Z,16Z)); TG(18:1(11Z)/20:1(11Z)/22:4(7Z,10Z,13Z,16Z)); TG(18:1(11Z)/20:1(11Z)/22:5(4Z,7Z,10Z,13Z,16Z)); TG(18:1(11Z)/20:1(11Z)/18:3(9Z,12Z,15Z)); TG(18:1(11Z)/20:1(11Z)/18:4(6Z,9Z,12Z,15Z)); TG(18:1(11Z)/20:1(11Z)/20:4(8Z,11Z,14Z,17Z)); TG(18:1(11Z)/20:1(11Z)/20:5(5Z,8Z,11Z,14Z,17Z)); TG(18:1(11Z)/20:1(11Z)/22:5(7Z,10Z,13Z,16Z,19Z)); TG(18:1(11Z)/20:1(11Z)/22:6(4Z,7Z,10Z,13Z,16Z,19Z)); TG(18:1(11Z)/20:1(11Z)/O-18:0); TG(18:1(11Z)/20:3(5Z,8Z,11Z)/18:1(11Z)); TG(18:1(11Z)/20:3(5Z,8Z,11Z)/18:1(9Z)); TG(18:1(11Z)/20:3(5Z,8Z,11Z)/20:1(11Z)); TG(18:1(11Z)/20:3(5Z,8Z,11Z)/20:3(5Z,8Z,11Z)); TG(18:1(11Z)/20:3(5Z,8Z,11Z)/22:1(13Z)); TG(18:1(11Z)/20:3(5Z,8Z,11Z)/24:1(15Z)); TG(18:1(11Z)/20:3(5Z,8Z,11Z)/18:2(9Z,12Z)); TG(18:1(11Z)/20:3(5Z,8Z,11Z)/18:3(6Z,9Z,12Z)); TG(18:1(11Z)/20:3(5Z,8Z,11Z)/20:2n6); TG(18:1(11Z)/20:3(5Z,8Z,11Z)/20:3n6); TG(18:1(11Z)/20:3(5Z,8Z,11Z)/20:4(5Z,8Z,11Z,14Z)); TG(18:1(11Z)/20:3(5Z,8Z,11Z)/22:2(13Z,16Z)); TG(18:1(11Z)/20:3(5Z,8Z,11Z)/22:4(7Z,10Z,13Z,16Z)); TG(18:1(11Z)/20:3(5Z,8Z,11Z)/22:5(4Z,7Z,10Z,13Z,16Z)); TG(18:1(11Z)/20:3(5Z,8Z,11Z)/18:3(9Z,12Z,15Z)); TG(18:1(11Z)/20:3(5Z,8Z,11Z)/18:4(6Z,9Z,12Z,15Z)); TG(18:1(11Z)/20:3(5Z,8Z,11Z)/20:4(8Z,11Z,14Z,17Z)); TG(18:1(11Z)/20:3(5Z,8Z,11Z)/20:5(5Z,8Z,11Z,14Z,17Z)); TG(18:1(11Z)/20:3(5Z,8Z,11Z)/22:5(7Z,10Z,13Z,16Z,19Z)); TG(18:1(11Z)/20:3(5Z,8Z,11Z)/22:6(4Z,7Z,10Z,13Z,16Z,19Z)); TG(18:1(11Z)/20:3(5Z,8Z,11Z)/O-18:0); TG(18:1(11Z)/22:1(13Z)/18:1(11Z)); TG(18:1(11Z)/22:1(13Z)/18:1(9Z)); TG(18:1(11Z)/22:1(13Z)/20:1(11Z)); TG(18:1(11Z)/22:1(13Z)/20:3(5Z,8Z,11Z)); TG(18:1(11Z)/22:1(13Z)/22:1(13Z)); TG(18:1(11Z)/22:1(13Z)/24:1(15Z)); TG(18:1(11Z)/22:1(13Z)/18:2(9Z,12Z)); TG(18:1(11Z)/22:1(13Z)/18:3(6Z,9Z,12Z)); TG(18:1(11Z)/22:1(13Z)/20:2n6); TG(18:1(11Z)/22:1(13Z)/20:3n6); TG(18:1(11Z)/22:1(13Z)/20:4(5Z,8Z,11Z,14Z)); TG(18:1(11Z)/22:1(13Z)/22:2(13Z,16Z)); TG(18:1(11Z)/22:1(13Z)/22:4(7Z,10Z,13Z,16Z)); TG(18:1(11Z)/22:1(13Z)/22:5(4Z,7Z,10Z,13Z,16Z)); TG(18:1(11Z)/22:1(13Z)/18:3(9Z,12Z,15Z)); TG(18:1(11Z)/22:1(13Z)/18:4(6Z,9Z,12Z,15Z)); TG(18:1(11Z)/22:1(13Z)/20:4(8Z,11Z,14Z,17Z)); TG(18:1(11Z)/22:1(13Z)/20:5(5Z,8Z,11Z,14Z,17Z)); TG(18:1(11Z)/22:1(13Z)/22:5(7Z,10Z,13Z,16Z,19Z)); TG(18:1(11Z)/22:1(13Z)/22:6(4Z,7Z,10Z,13Z,16Z,19Z)); TG(18:1(11Z)/22:1(13Z)/O-18:0); TG(18:1(11Z)/24:1(15Z)/18:1(11Z)); TG(18:1(11Z)/24:1(15Z)/18:1(9Z)); TG(18:1(11Z)/24:1(15Z)/20:1(11Z)); TG(18:1(11Z)/24:1(15Z)/20:3(5Z,8Z,11Z)); TG(18:1(11Z)/24:1(15Z)/22:1(13Z)); TG(18:1(11Z)/24:1(15Z)/24:1(15Z)); TG(18:1(11Z)/24:1(15Z)/18:2(9Z,12Z)); TG(18:1(11Z)/24:1(15Z)/18:3(6Z,9Z,12Z)); TG(18:1(11Z)/24:1(15Z)/20:2n6); TG(18:1(11Z)/24:1(15Z)/20:3n6); TG(18:1(11Z)/24:1(15Z)/20:4(5Z,8Z,11Z,14Z)); TG(18:1(11Z)/24:1(15Z)/22:2(13Z,16Z)); TG(18:1(11Z)/24:1(15Z)/22:4(7Z,10Z,13Z,16Z)); TG(18:1(11Z)/24:1(15Z)/22:5(4Z,7Z,10Z,13Z,16Z)); TG(18:1(11Z)/24:1(15Z)/18:3(9Z,12Z,15Z)); TG(18:1(11Z)/24:1(15Z)/18:4(6Z,9Z,12Z,15Z)); TG(18:1(11Z)/24:1(15Z)/20:4(8Z,11Z,14Z,17Z)); TG(18:1(11Z)/24:1(15Z)/20:5(5Z,8Z,11Z,14Z,17Z)); TG(18:1(11Z)/24:1(15Z)/22:5(7Z,10Z,13Z,16Z,19Z)); TG(18:1(11Z)/24:1(15Z)/22:6(4Z,7Z,10Z,13Z,16Z,19Z)); TG(18:1(11Z)/24:1(15Z)/O-18:0); TG(18:1(11Z)/18:2(9Z,12Z)/18:1(11Z)); TG(18:1(11Z)/18:2(9Z,12Z)/18:1(9Z)); TG(18:1(11Z)/18:2(9Z,12Z)/20:1(11Z)); TG(18:1(11Z)/18:2(9Z,12Z)/20:3(5Z,8Z,11Z)); TG(18:1(11Z)/18:2(9Z,12Z)/22:1(13Z)); TG(18:1(11Z)/18:2(9Z,12Z)/24:1(15Z)); TG(18:1(11Z)/18:2(9Z,12Z)/18:2(9Z,12Z)); TG(18:1(11Z)/18:2(9Z,12Z)/18:3(6Z,9Z,12Z)); TG(18:1(11Z)/18:2(9Z,12Z)/20:2n6); TG(18:1(11Z)/18:2(9Z,12Z)/20:3n6); TG(18:1(11Z)/18:2(9Z,12Z)/20:4(5Z,8Z,11Z,14Z)); TG(18:1(11Z)/18:2(9Z,12Z)/22:2(13Z,16Z)); TG(18:1(11Z)/18:2(9Z,12Z)/22:4(7Z,10Z,13Z,16Z)); TG(18:1(11Z)/18:2(9Z,12Z)/22:5(4Z,7Z,10Z,13Z,16Z)); TG(18:1(11Z)/18:2(9Z,12Z)/18:3(9Z,12Z,15Z)); TG(18:1(11Z)/18:2(9Z,12Z)/18:4(6Z,9Z,12Z,15Z)); TG(18:1(11Z)/18:2(9Z,12Z)/20:4(8Z,11Z,14Z,17Z)); TG(18:1(11Z)/18:2(9Z,12Z)/20:5(5Z,8Z,11Z,14Z,17Z)); TG(18:1(11Z)/18:2(9Z,12Z)/22:5(7Z,10Z,13Z,16Z,19Z)); TG(18:1(11Z)/18:2(9Z,12Z)/22:6(4Z,7Z,10Z,13Z,16Z,19Z)); TG(18:1(11Z)/18:2(9Z,12Z)/O-18:0); TG(18:1(11Z)/18:3(6Z,9Z,12Z)/18:1(11Z)); TG(18:1(11Z)/18:3(6Z,9Z,12Z)/18:1(9Z)); TG(18:1(11Z)/18:3(6Z,9Z,12Z)/20:1(11Z)); TG(18:1(11Z)/18:3(6Z,9Z,12Z)/20:3(5Z,8Z,11Z)); TG(18:1(11Z)/18:3(6Z,9Z,12Z)/22:1(13Z)); TG(18:1(11Z)/18:3(6Z,9Z,12Z)/24:1(15Z)); TG(18:1(11Z)/18:3(6Z,9Z,12Z)/18:2(9Z,12Z)); TG(18:1(11Z)/18:3(6Z,9Z,12Z)/18:3(6Z,9Z,12Z)); TG(18:1(11Z)/18:3(6Z,9Z,12Z)/20:2n6); TG(18:1(11Z)/18:3(6Z,9Z,12Z)/20:3n6); TG(18:1(11Z)/18:3(6Z,9Z,12Z)/20:4(5Z,8Z,11Z,14Z)); TG(18:1(11Z)/18:3(6Z,9Z,12Z)/22:2(13Z,16Z)); TG(18:1(11Z)/18:3(6Z,9Z,12Z)/22:4(7Z,10Z,13Z,16Z)); TG(18:1(11Z)/18:3(6Z,9Z,12Z)/22:5(4Z,7Z,10Z,13Z,16Z)); TG(18:1(11Z)/18:3(6Z,9Z,12Z)/18:3(9Z,12Z,15Z)); TG(18:1(11Z)/18:3(6Z,9Z,12Z)/18:4(6Z,9Z,12Z,15Z)); TG(18:1(11Z)/18:3(6Z,9Z,12Z)/20:4(8Z,11Z,14Z,17Z)); TG(18:1(11Z)/18:3(6Z,9Z,12Z)/20:5(5Z,8Z,11Z,14Z,17Z)); TG(18:1(11Z)/18:3(6Z,9Z,12Z)/22:5(7Z,10Z,13Z,16Z,19Z)); TG(18:1(11Z)/18:3(6Z,9Z,12Z)/22:6(4Z,7Z,10Z,13Z,16Z,19Z)); TG(18:1(11Z)/18:3(6Z,9Z,12Z)/O-18:0); TG(18:1(11Z)/20:2n6/18:1(11Z)); TG(18:1(11Z)/20:2n6/18:1(9Z)); TG(18:1(11Z)/20:2n6/20:1(11Z)); TG(18:1(11Z)/20:2n6/20:3(5Z,8Z,11Z)); TG(18:1(11Z)/20:2n6/22:1(13Z)); TG(18:1(11Z)/20:2n6/24:1(15Z)); TG(18:1(11Z)/20:2n6/18:2(9Z,12Z)); TG(18:1(11Z)/20:2n6/18:3(6Z,9Z,12Z)); TG(18:1(11Z)/20:2n6/20:2n6); TG(18:1(11Z)/20:2n6/20:3n6); TG(18:1(11Z)/20:2n6/20:4(5Z,8Z,11Z,14Z)); TG(18:1(11Z)/20:2n6/22:2(13Z,16Z)); TG(18:1(11Z)/20:2n6/22:4(7Z,10Z,13Z,16Z)); TG(18:1(11Z)/20:2n6/22:5(4Z,7Z,10Z,13Z,16Z)); TG(18:1(11Z)/20:2n6/18:3(9Z,12Z,15Z)); TG(18:1(11Z)/20:2n6/18:4(6Z,9Z,12Z,15Z)); TG(18:1(11Z)/20:2n6/20:4(8Z,11Z,14Z,17Z)); TG(18:1(11Z)/20:2n6/20:5(5Z,8Z,11Z,14Z,17Z)); TG(18:1(11Z)/20:2n6/22:5(7Z,10Z,13Z,16Z,19Z)); TG(18:1(11Z)/20:2n6/22:6(4Z,7Z,10Z,13Z,16Z,19Z)); TG(18:1(11Z)/20:2n6/O-18:0); TG(18:1(11Z)/20:3n6/18:1(11Z)); TG(18:1(11Z)/20:3n6/18:1(9Z)); TG(18:1(11Z)/20:3n6/20:1(11Z)); TG(18:1(11Z)/20:3n6/20:3(5Z,8Z,11Z)); TG(18:1(11Z)/20:3n6/22:1(13Z)); TG(18:1(11Z)/20:3n6/24:1(15Z)); TG(18:1(11Z)/20:3n6/18:2(9Z,12Z)); TG(18:1(11Z)/20:3n6/18:3(6Z,9Z,12Z)); TG(18:1(11Z)/20:3n6/20:2n6); TG(18:1(11Z)/20:3n6/20:3n6); TG(18:1(11Z)/20:3n6/20:4(5Z,8Z,11Z,14Z)); TG(18:1(11Z)/20:3n6/22:2(13Z,16Z)); TG(18:1(11Z)/20:3n6/22:4(7Z,10Z,13Z,16Z)); TG(18:1(11Z)/20:3n6/22:5(4Z,7Z,10Z,13Z,16Z)); TG(18:1(11Z)/20:3n6/18:3(9Z,12Z,15Z)); TG(18:1(11Z)/20:3n6/18:4(6Z,9Z,12Z,15Z)); TG(18:1(11Z)/20:3n6/20:4(8Z,11Z,14Z,17Z)); TG(18:1(11Z)/20:3n6/20:5(5Z,8Z,11Z,14Z,17Z)); TG(18:1(11Z)/20:3n6/22:5(7Z,10Z,13Z,16Z,19Z)); TG(18:1(11Z)/20:3n6/22:6(4Z,7Z,10Z,13Z,16Z,19Z)); TG(18:1(11Z)/20:3n6/O-18:0); TG(18:1(11Z)/20:4(5Z,8Z,11Z,14Z)/18:1(11Z)); TG(18:1(11Z)/20:4(5Z,8Z,11Z,14Z)/18:1(9Z)); TG(18:1(11Z)/20:4(5Z,8Z,11Z,14Z)/20:1(11Z)); TG(18:1(11Z)/20:4(5Z,8Z,11Z,14Z)/20:3(5Z,8Z,11Z)); TG(18:1(11Z)/20:4(5Z,8Z,11Z,14Z)/22:1(13Z)); TG(18:1(11Z)/20:4(5Z,8Z,11Z,14Z)/24:1(15Z)); TG(18:1(11Z)/20:4(5Z,8Z,11Z,14Z)/18:2(9Z,12Z)); TG(18:1(11Z)/20:4(5Z,8Z,11Z,14Z)/18:3(6Z,9Z,12Z)); TG(18:1(11Z)/20:4(5Z,8Z,11Z,14Z)/20:2n6); TG(18:1(11Z)/20:4(5Z,8Z,11Z,14Z)/20:3n6); TG(18:1(11Z)/20:4(5Z,8Z,11Z,14Z)/20:4(5Z,8Z,11Z,14Z)); TG(18:1(11Z)/20:4(5Z,8Z,11Z,14Z)/22:2(13Z,16Z)); TG(18:1(11Z)/20:4(5Z,8Z,11Z,14Z)/22:4(7Z,10Z,13Z,16Z)); TG(18:1(11Z)/20:4(5Z,8Z,11Z,14Z)/22:5(4Z,7Z,10Z,13Z,16Z)); TG(18:1(11Z)/20:4(5Z,8Z,11Z,14Z)/18:3(9Z,12Z,15Z)); TG(18:1(11Z)/20:4(5Z,8Z,11Z,14Z)/18:4(6Z,9Z,12Z,15Z)); TG(18:1(11Z)/20:4(5Z,8Z,11Z,14Z)/20:4(8Z,11Z,14Z,17Z)); TG(18:1(11Z)/20:4(5Z,8Z,11Z,14Z)/20:5(5Z,8Z,11Z,14Z,17Z)); TG(18:1(11Z)/20:4(5Z,8Z,11Z,14Z)/22:5(7Z,10Z,13Z,16Z,19Z)); TG(18:1(11Z)/20:4(5Z,8Z,11Z,14Z)/22:6(4Z,7Z,10Z,13Z,16Z,19Z)); TG(18:1(11Z)/20:4(5Z,8Z,11Z,14Z)/O-18:0); TG(18:1(11Z)/22:2(13Z,16Z)/18:1(11Z)); TG(18:1(11Z)/22:2(13Z,16Z)/18:1(9Z)); TG(18:1(11Z)/22:2(13Z,16Z)/20:1(11Z)); TG(18:1(11Z)/22:2(13Z,16Z)/20:3(5Z,8Z,11Z)); TG(18:1(11Z)/22:2(13Z,16Z)/22:1(13Z)); TG(18:1(11Z)/22:2(13Z,16Z)/24:1(15Z)); TG(18:1(11Z)/22:2(13Z,16Z)/18:2(9Z,12Z)); TG(18:1(11Z)/22:2(13Z,16Z)/18:3(6Z,9Z,12Z)); TG(18:1(11Z)/22:2(13Z,16Z)/20:2n6); TG(18:1(11Z)/22:2(13Z,16Z)/20:3n6); TG(18:1(11Z)/22:2(13Z,16Z)/20:4(5Z,8Z,11Z,14Z)); TG(18:1(11Z)/22:2(13Z,16Z)/22:2(13Z,16Z)); TG(18:1(11Z)/22:2(13Z,16Z)/22:4(7Z,10Z,13Z,16Z)); TG(18:1(11Z)/22:2(13Z,16Z)/22:5(4Z,7Z,10Z,13Z,16Z)); TG(18:1(11Z)/22:2(13Z,16Z)/18:3(9Z,12Z,15Z)); TG(18:1(11Z)/22:2(13Z,16Z)/18:4(6Z,9Z,12Z,15Z)); TG(18:1(11Z)/22:2(13Z,16Z)/20:4(8Z,11Z,14Z,17Z)); TG(18:1(11Z)/22:2(13Z,16Z)/20:5(5Z,8Z,11Z,14Z,17Z)); TG(18:1(11Z)/22:2(13Z,16Z)/22:5(7Z,10Z,13Z,16Z,19Z)); TG(18:1(11Z)/22:2(13Z,16Z)/22:6(4Z,7Z,10Z,13Z,16Z,19Z)); TG(18:1(11Z)/22:2(13Z,16Z)/O-18:0); TG(18:1(11Z)/22:4(7Z,10Z,13Z,16Z)/18:1(11Z)); TG(18:1(11Z)/22:4(7Z,10Z,13Z,16Z)/18:1(9Z)); TG(18:1(11Z)/22:4(7Z,10Z,13Z,16Z)/20:1(11Z)); TG(18:1(11Z)/22:4(7Z,10Z,13Z,16Z)/20:3(5Z,8Z,11Z)); TG(18:1(11Z)/22:4(7Z,10Z,13Z,16Z)/22:1(13Z)); TG(18:1(11Z)/22:4(7Z,10Z,13Z,16Z)/24:1(15Z)); TG(18:1(11Z)/22:4(7Z,10Z,13Z,16Z)/18:2(9Z,12Z)); TG(18:1(11Z)/22:4(7Z,10Z,13Z,16Z)/18:3(6Z,9Z,12Z)); TG(18:1(11Z)/22:4(7Z,10Z,13Z,16Z)/20:2n6); TG(18:1(11Z)/22:4(7Z,10Z,13Z,16Z)/20:3n6); TG(18:1(11Z)/22:4(7Z,10Z,13Z,16Z)/20:4(5Z,8Z,11Z,14Z)); TG(18:1(11Z)/22:4(7Z,10Z,13Z,16Z)/22:2(13Z,16Z)); TG(18:1(11Z)/22:4(7Z,10Z,13Z,16Z)/22:4(7Z,10Z,13Z,16Z)); TG(18:1(11Z)/22:4(7Z,10Z,13Z,16Z)/22:5(4Z,7Z,10Z,13Z,16Z)); TG(18:1(11Z)/22:4(7Z,10Z,13Z,16Z)/18:3(9Z,12Z,15Z)); TG(18:1(11Z)/22:4(7Z,10Z,13Z,16Z)/18:4(6Z,9Z,12Z,15Z)); TG(18:1(11Z)/22:4(7Z,10Z,13Z,16Z)/20:4(8Z,11Z,14Z,17Z)); TG(18:1(11Z)/22:4(7Z,10Z,13Z,16Z)/20:5(5Z,8Z,11Z,14Z,17Z)); TG(18:1(11Z)/22:4(7Z,10Z,13Z,16Z)/22:5(7Z,10Z,13Z,16Z,19Z)); TG(18:1(11Z)/22:4(7Z,10Z,13Z,16Z)/22:6(4Z,7Z,10Z,13Z,16Z,19Z)); TG(18:1(11Z)/22:4(7Z,10Z,13Z,16Z)/O-18:0); TG(18:1(11Z)/22:5(4Z,7Z,10Z,13Z,16Z)/18:1(11Z)); TG(18:1(11Z)/22:5(4Z,7Z,10Z,13Z,16Z)/18:1(9Z)); TG(18:1(11Z)/22:5(4Z,7Z,10Z,13Z,16Z)/20:1(11Z)); TG(18:1(11Z)/22:5(4Z,7Z,10Z,13Z,16Z)/20:3(5Z,8Z,11Z)); TG(18:1(11Z)/22:5(4Z,7Z,10Z,13Z,16Z)/22:1(13Z)); TG(18:1(11Z)/22:5(4Z,7Z,10Z,13Z,16Z)/24:1(15Z)); TG(18:1(11Z)/22:5(4Z,7Z,10Z,13Z,16Z)/18:2(9Z,12Z)); TG(18:1(11Z)/22:5(4Z,7Z,10Z,13Z,16Z)/18:3(6Z,9Z,12Z)); TG(18:1(11Z)/22:5(4Z,7Z,10Z,13Z,16Z)/20:2n6); TG(18:1(11Z)/22:5(4Z,7Z,10Z,13Z,16Z)/20:3n6); TG(18:1(11Z)/22:5(4Z,7Z,10Z,13Z,16Z)/20:4(5Z,8Z,11Z,14Z)); TG(18:1(11Z)/22:5(4Z,7Z,10Z,13Z,16Z)/22:2(13Z,16Z)); TG(18:1(11Z)/22:5(4Z,7Z,10Z,13Z,16Z)/22:4(7Z,10Z,13Z,16Z)); TG(18:1(11Z)/22:5(4Z,7Z,10Z,13Z,16Z)/22:5(4Z,7Z,10Z,13Z,16Z)); TG(18:1(11Z)/22:5(4Z,7Z,10Z,13Z,16Z)/18:3(9Z,12Z,15Z)); TG(18:1(11Z)/22:5(4Z,7Z,10Z,13Z,16Z)/18:4(6Z,9Z,12Z,15Z)); TG(18:1(11Z)/22:5(4Z,7Z,10Z,13Z,16Z)/20:4(8Z,11Z,14Z,17Z)); TG(18:1(11Z)/22:5(4Z,7Z,10Z,13Z,16Z)/20:5(5Z,8Z,11Z,14Z,17Z)); TG(18:1(11Z)/22:5(4Z,7Z,10Z,13Z,16Z)/22:5(7Z,10Z,13Z,16Z,19Z)); TG(18:1(11Z)/22:5(4Z,7Z,10Z,13Z,16Z)/22:6(4Z,7Z,10Z,13Z,16Z,19Z)); TG(18:1(11Z)/22:5(4Z,7Z,10Z,13Z,16Z)/O-18:0); TG(18:1(11Z)/18:3(9Z,12Z,15Z)/18:1(11Z)); TG(18:1(11Z)/18:3(9Z,12Z,15Z)/18:1(9Z)); TG(18:1(11Z)/18:3(9Z,12Z,15Z)/20:1(11Z)); TG(18:1(11Z)/18:3(9Z,12Z,15Z)/20:3(5Z,8Z,11Z)); TG(18:1(11Z)/18:3(9Z,12Z,15Z)/22:1(13Z)); TG(18:1(11Z)/18:3(9Z,12Z,15Z)/24:1(15Z)); TG(18:1(11Z)/18:3(9Z,12Z,15Z)/18:2(9Z,12Z)); TG(18:1(11Z)/18:3(9Z,12Z,15Z)/18:3(6Z,9Z,12Z)); TG(18:1(11Z)/18:3(9Z,12Z,15Z)/20:2n6); TG(18:1(11Z)/18:3(9Z,12Z,15Z)/20:3n6); TG(18:1(11Z)/18:3(9Z,12Z,15Z)/20:4(5Z,8Z,11Z,14Z)); TG(18:1(11Z)/18:3(9Z,12Z,15Z)/22:2(13Z,16Z)); TG(18:1(11Z)/18:3(9Z,12Z,15Z)/22:4(7Z,10Z,13Z,16Z)); TG(18:1(11Z)/18:3(9Z,12Z,15Z)/22:5(4Z,7Z,10Z,13Z,16Z)); TG(18:1(11Z)/18:3(9Z,12Z,15Z)/18:3(9Z,12Z,15Z)); TG(18:1(11Z)/18:3(9Z,12Z,15Z)/18:4(6Z,9Z,12Z,15Z)); TG(18:1(11Z)/18:3(9Z,12Z,15Z)/20:4(8Z,11Z,14Z,17Z)); TG(18:1(11Z)/18:3(9Z,12Z,15Z)/20:5(5Z,8Z,11Z,14Z,17Z)); TG(18:1(11Z)/18:3(9Z,12Z,15Z)/22:5(7Z,10Z,13Z,16Z,19Z)); TG(18:1(11Z)/18:3(9Z,12Z,15Z)/22:6(4Z,7Z,10Z,13Z,16Z,19Z)); TG(18:1(11Z)/18:3(9Z,12Z,15Z)/O-18:0); TG(18:1(11Z)/18:4(6Z,9Z,12Z,15Z)/18:1(11Z)); TG(18:1(11Z)/18:4(6Z,9Z,12Z,15Z)/18:1(9Z)); TG(18:1(11Z)/18:4(6Z,9Z,12Z,15Z)/20:1(11Z)); TG(18:1(11Z)/18:4(6Z,9Z,12Z,15Z)/20:3(5Z,8Z,11Z)); TG(18:1(11Z)/18:4(6Z,9Z,12Z,15Z)/22:1(13Z)); TG(18:1(11Z)/18:4(6Z,9Z,12Z,15Z)/24:1(15Z)); TG(18:1(11Z)/18:4(6Z,9Z,12Z,15Z)/18:2(9Z,12Z)); TG(18:1(11Z)/18:4(6Z,9Z,12Z,15Z)/18:3(6Z,9Z,12Z)); TG(18:1(11Z)/18:4(6Z,9Z,12Z,15Z)/20:2n6); TG(18:1(11Z)/18:4(6Z,9Z,12Z,15Z)/20:3n6); TG(18:1(11Z)/18:4(6Z,9Z,12Z,15Z)/20:4(5Z,8Z,11Z,14Z)); TG(18:1(11Z)/18:4(6Z,9Z,12Z,15Z)/22:2(13Z,16Z)); TG(18:1(11Z)/18:4(6Z,9Z,12Z,15Z)/22:4(7Z,10Z,13Z,16Z)); TG(18:1(11Z)/18:4(6Z,9Z,12Z,15Z)/22:5(4Z,7Z,10Z,13Z,16Z)); TG(18:1(11Z)/18:4(6Z,9Z,12Z,15Z)/18:3(9Z,12Z,15Z)); TG(18:1(11Z)/18:4(6Z,9Z,12Z,15Z)/18:4(6Z,9Z,12Z,15Z)); TG(18:1(11Z)/18:4(6Z,9Z,12Z,15Z)/20:4(8Z,11Z,14Z,17Z)); TG(18:1(11Z)/18:4(6Z,9Z,12Z,15Z)/20:5(5Z,8Z,11Z,14Z,17Z)); TG(18:1(11Z)/18:4(6Z,9Z,12Z,15Z)/22:5(7Z,10Z,13Z,16Z,19Z)); TG(18:1(11Z)/18:4(6Z,9Z,12Z,15Z)/22:6(4Z,7Z,10Z,13Z,16Z,19Z)); TG(18:1(11Z)/18:4(6Z,9Z,12Z,15Z)/O-18:0); TG(18:1(11Z)/20:4(8Z,11Z,14Z,17Z)/18:1(11Z)); TG(18:1(11Z)/20:4(8Z,11Z,14Z,17Z)/18:1(9Z)); TG(18:1(11Z)/20:4(8Z,11Z,14Z,17Z)/20:1(11Z)); TG(18:1(11Z)/20:4(8Z,11Z,14Z,17Z)/20:3(5Z,8Z,11Z)); TG(18:1(11Z)/20:4(8Z,11Z,14Z,17Z)/22:1(13Z)); TG(18:1(11Z)/20:4(8Z,11Z,14Z,17Z)/24:1(15Z)); TG(18:1(11Z)/20:4(8Z,11Z,14Z,17Z)/18:2(9Z,12Z)); TG(18:1(11Z)/20:4(8Z,11Z,14Z,17Z)/18:3(6Z,9Z,12Z)); TG(18:1(11Z)/20:4(8Z,11Z,14Z,17Z)/20:2n6); TG(18:1(11Z)/20:4(8Z,11Z,14Z,17Z)/20:3n6); TG(18:1(11Z)/20:4(8Z,11Z,14Z,17Z)/20:4(5Z,8Z,11Z,14Z)); TG(18:1(11Z)/20:4(8Z,11Z,14Z,17Z)/22:2(13Z,16Z)); TG(18:1(11Z)/20:4(8Z,11Z,14Z,17Z)/22:4(7Z,10Z,13Z,16Z)); TG(18:1(11Z)/20:4(8Z,11Z,14Z,17Z)/22:5(4Z,7Z,10Z,13Z,16Z)); TG(18:1(11Z)/20:4(8Z,11Z,14Z,17Z)/18:3(9Z,12Z,15Z)); TG(18:1(11Z)/20:4(8Z,11Z,14Z,17Z)/18:4(6Z,9Z,12Z,15Z)); TG(18:1(11Z)/20:4(8Z,11Z,14Z,17Z)/20:4(8Z,11Z,14Z,17Z)); TG(18:1(11Z)/20:4(8Z,11Z,14Z,17Z)/20:5(5Z,8Z,11Z,14Z,17Z)); TG(18:1(11Z)/20:4(8Z,11Z,14Z,17Z)/22:5(7Z,10Z,13Z,16Z,19Z)); TG(18:1(11Z)/20:4(8Z,11Z,14Z,17Z)/22:6(4Z,7Z,10Z,13Z,16Z,19Z)); TG(18:1(11Z)/20:4(8Z,11Z,14Z,17Z)/O-18:0); TG(18:1(11Z)/20:5(5Z,8Z,11Z,14Z,17Z)/18:1(11Z)); TG(18:1(11Z)/20:5(5Z,8Z,11Z,14Z,17Z)/18:1(9Z)); TG(18:1(11Z)/20:5(5Z,8Z,11Z,14Z,17Z)/20:1(11Z)); TG(18:1(11Z)/20:5(5Z,8Z,11Z,14Z,17Z)/20:3(5Z,8Z,11Z)); TG(18:1(11Z)/20:5(5Z,8Z,11Z,14Z,17Z)/22:1(13Z)); TG(18:1(11Z)/20:5(5Z,8Z,11Z,14Z,17Z)/24:1(15Z)); TG(18:1(11Z)/20:5(5Z,8Z,11Z,14Z,17Z)/18:2(9Z,12Z)); TG(18:1(11Z)/20:5(5Z,8Z,11Z,14Z,17Z)/18:3(6Z,9Z,12Z)); TG(18:1(11Z)/20:5(5Z,8Z,11Z,14Z,17Z)/20:2n6); TG(18:1(11Z)/20:5(5Z,8Z,11Z,14Z,17Z)/20:3n6); TG(18:1(11Z)/20:5(5Z,8Z,11Z,14Z,17Z)/20:4(5Z,8Z,11Z,14Z)); TG(18:1(11Z)/20:5(5Z,8Z,11Z,14Z,17Z)/22:2(13Z,16Z)); TG(18:1(11Z)/20:5(5Z,8Z,11Z,14Z,17Z)/22:4(7Z,10Z,13Z,16Z)); TG(18:1(11Z)/20:5(5Z,8Z,11Z,14Z,17Z)/22:5(4Z,7Z,10Z,13Z,16Z)); TG(18:1(11Z)/20:5(5Z,8Z,11Z,14Z,17Z)/18:3(9Z,12Z,15Z)); TG(18:1(11Z)/20:5(5Z,8Z,11Z,14Z,17Z)/18:4(6Z,9Z,12Z,15Z)); TG(18:1(11Z)/20:5(5Z,8Z,11Z,14Z,17Z)/20:4(8Z,11Z,14Z,17Z)); TG(18:1(11Z)/20:5(5Z,8Z,11Z,14Z,17Z)/20:5(5Z,8Z,11Z,14Z,17Z)); TG(18:1(11Z)/20:5(5Z,8Z,11Z,14Z,17Z)/22:5(7Z,10Z,13Z,16Z,19Z)); TG(18:1(11Z)/20:5(5Z,8Z,11Z,14Z,17Z)/22:6(4Z,7Z,10Z,13Z,16Z,19Z)); TG(18:1(11Z)/20:5(5Z,8Z,11Z,14Z,17Z)/O-18:0); TG(18:1(11Z)/22:5(7Z,10Z,13Z,16Z,19Z)/18:1(11Z)); TG(18:1(11Z)/22:5(7Z,10Z,13Z,16Z,19Z)/18:1(9Z)); TG(18:1(11Z)/22:5(7Z,10Z,13Z,16Z,19Z)/20:1(11Z)); TG(18:1(11Z)/22:5(7Z,10Z,13Z,16Z,19Z)/20:3(5Z,8Z,11Z)); TG(18:1(11Z)/22:5(7Z,10Z,13Z,16Z,19Z)/22:1(13Z)); TG(18:1(11Z)/22:5(7Z,10Z,13Z,16Z,19Z)/24:1(15Z)); TG(18:1(11Z)/22:5(7Z,10Z,13Z,16Z,19Z)/18:2(9Z,12Z)); TG(18:1(11Z)/22:5(7Z,10Z,13Z,16Z,19Z)/18:3(6Z,9Z,12Z)); TG(18:1(11Z)/22:5(7Z,10Z,13Z,16Z,19Z)/20:2n6); TG(18:1(11Z)/22:5(7Z,10Z,13Z,16Z,19Z)/20:3n6); TG(18:1(11Z)/22:5(7Z,10Z,13Z,16Z,19Z)/20:4(5Z,8Z,11Z,14Z)); TG(18:1(11Z)/22:5(7Z,10Z,13Z,16Z,19Z)/22:2(13Z,16Z)); TG(18:1(11Z)/22:5(7Z,10Z,13Z,16Z,19Z)/22:4(7Z,10Z,13Z,16Z)); TG(18:1(11Z)/22:5(7Z,10Z,13Z,16Z,19Z)/22:5(4Z,7Z,10Z,13Z,16Z)); TG(18:1(11Z)/22:5(7Z,10Z,13Z,16Z,19Z)/18:3(9Z,12Z,15Z)); TG(18:1(11Z)/22:5(7Z,10Z,13Z,16Z,19Z)/18:4(6Z,9Z,12Z,15Z)); TG(18:1(11Z)/22:5(7Z,10Z,13Z,16Z,19Z)/20:4(8Z,11Z,14Z,17Z)); TG(18:1(11Z)/22:5(7Z,10Z,13Z,16Z,19Z)/20:5(5Z,8Z,11Z,14Z,17Z)); TG(18:1(11Z)/22:5(7Z,10Z,13Z,16Z,19Z)/22:5(7Z,10Z,13Z,16Z,19Z)); TG(18:1(11Z)/22:5(7Z,10Z,13Z,16Z,19Z)/22:6(4Z,7Z,10Z,13Z,16Z,19Z)); TG(18:1(11Z)/22:5(7Z,10Z,13Z,16Z,19Z)/O-18:0); TG(18:1(11Z)/22:6(4Z,7Z,10Z,13Z,16Z,19Z)/18:1(11Z)); TG(18:1(11Z)/22:6(4Z,7Z,10Z,13Z,16Z,19Z)/18:1(9Z)); TG(18:1(11Z)/22:6(4Z,7Z,10Z,13Z,16Z,19Z)/20:1(11Z)); TG(18:1(11Z)/22:6(4Z,7Z,10Z,13Z,16Z,19Z)/20:3(5Z,8Z,11Z)); TG(18:1(11Z)/22:6(4Z,7Z,10Z,13Z,16Z,19Z)/22:1(13Z)); TG(18:1(11Z)/22:6(4Z,7Z,10Z,13Z,16Z,19Z)/24:1(15Z)); TG(18:1(11Z)/22:6(4Z,7Z,10Z,13Z,16Z,19Z)/18:2(9Z,12Z)); TG(18:1(11Z)/22:6(4Z,7Z,10Z,13Z,16Z,19Z)/18:3(6Z,9Z,12Z)); TG(18:1(11Z)/22:6(4Z,7Z,10Z,13Z,16Z,19Z)/20:2n6); TG(18:1(11Z)/22:6(4Z,7Z,10Z,13Z,16Z,19Z)/20:3n6); TG(18:1(11Z)/22:6(4Z,7Z,10Z,13Z,16Z,19Z)/20:4(5Z,8Z,11Z,14Z)); TG(18:1(11Z)/22:6(4Z,7Z,10Z,13Z,16Z,19Z)/22:2(13Z,16Z)); TG(18:1(11Z)/22:6(4Z,7Z,10Z,13Z,16Z,19Z)/22:4(7Z,10Z,13Z,16Z)); TG(18:1(11Z)/22:6(4Z,7Z,10Z,13Z,16Z,19Z)/22:5(4Z,7Z,10Z,13Z,16Z)); TG(18:1(11Z)/22:6(4Z,7Z,10Z,13Z,16Z,19Z)/18:3(9Z,12Z,15Z)); TG(18:1(11Z)/22:6(4Z,7Z,10Z,13Z,16Z,19Z)/18:4(6Z,9Z,12Z,15Z)); TG(18:1(11Z)/22:6(4Z,7Z,10Z,13Z,16Z,19Z)/20:4(8Z,11Z,14Z,17Z)); TG(18:1(11Z)/22:6(4Z,7Z,10Z,13Z,16Z,19Z)/20:5(5Z,8Z,11Z,14Z,17Z)); TG(18:1(11Z)/22:6(4Z,7Z,10Z,13Z,16Z,19Z)/22:5(7Z,10Z,13Z,16Z,19Z)); TG(18:1(11Z)/22:6(4Z,7Z,10Z,13Z,16Z,19Z)/22:6(4Z,7Z,10Z,13Z,16Z,19Z)); TG(18:1(11Z)/22:6(4Z,7Z,10Z,13Z,16Z,19Z)/O-18:0); TG(18:1(11Z)/O-18:0/18:1(11Z)); TG(18:1(11Z)/O-18:0/18:1(9Z)); TG(18:1(11Z)/O-18:0/20:1(11Z)); TG(18:1(11Z)/O-18:0/20:3(5Z,8Z,11Z)); TG(18:1(11Z)/O-18:0/22:1(13Z)); TG(18:1(11Z)/O-18:0/24:1(15Z)); TG(18:1(11Z)/O-18:0/18:2(9Z,12Z)); TG(18:1(11Z)/O-18:0/18:3(6Z,9Z,12Z)); TG(18:1(11Z)/O-18:0/20:2n6); TG(18:1(11Z)/O-18:0/20:3n6); TG(18:1(11Z)/O-18:0/20:4(5Z,8Z,11Z,14Z)); TG(18:1(11Z)/O-18:0/22:2(13Z,16Z)); TG(18:1(11Z)/O-18:0/22:4(7Z,10Z,13Z,16Z)); TG(18:1(11Z)/O-18:0/22:5(4Z,7Z,10Z,13Z,16Z)); TG(18:1(11Z)/O-18:0/18:3(9Z,12Z,15Z)); TG(18:1(11Z)/O-18:0/18:4(6Z,9Z,12Z,15Z)); TG(18:1(11Z)/O-18:0/20:4(8Z,11Z,14Z,17Z)); TG(18:1(11Z)/O-18:0/20:5(5Z,8Z,11Z,14Z,17Z)); TG(18:1(11Z)/O-18:0/22:5(7Z,10Z,13Z,16Z,19Z)); TG(18:1(11Z)/O-18:0/22:6(4Z,7Z,10Z,13Z,16Z,19Z)); TG(18:1(9Z)/14:0/20:1(11Z)); TG(18:1(9Z)/14:0/20:3(5Z,8Z,11Z)); TG(18:1(9Z)/14:0/22:1(13Z)); TG(18:1(9Z)/14:0/24:1(15Z)); TG(18:1(9Z)/14:0/18:3(6Z,9Z,12Z)); TG(18:1(9Z)/14:0/20:2n6); TG(18:1(9Z)/14:0/20:3n6); TG(18:1(9Z)/14:0/22:2(13Z,16Z)); TG(18:1(9Z)/14:0/22:4(7Z,10Z,13Z,16Z)); TG(18:1(9Z)/14:0/22:5(4Z,7Z,10Z,13Z,16Z)); TG(18:1(9Z)/14:0/18:3(9Z,12Z,15Z)); TG(18:1(9Z)/14:0/18:4(6Z,9Z,12Z,15Z)); TG(18:1(9Z)/14:0/20:4(8Z,11Z,14Z,17Z)); TG(18:1(9Z)/14:0/20:5(5Z,8Z,11Z,14Z,17Z)); TG(18:1(9Z)/14:0/22:5(7Z,10Z,13Z,16Z,19Z)); TG(18:1(9Z)/14:0/22:6(4Z,7Z,10Z,13Z,16Z,19Z)); TG(18:1(9Z)/14:0/O-18:0); TG(18:1(9Z)/15:0/18:1(9Z)); TG(18:1(9Z)/15:0/20:1(11Z)); TG(18:1(9Z)/15:0/20:3(5Z,8Z,11Z)); TG(18:1(9Z)/15:0/22:1(13Z)); TG(18:1(9Z)/15:0/24:1(15Z)); TG(18:1(9Z)/15:0/18:2(9Z,12Z)); TG(18:1(9Z)/15:0/18:3(6Z,9Z,12Z)); TG(18:1(9Z)/15:0/20:2n6); TG(18:1(9Z)/15:0/20:3n6); TG(18:1(9Z)/15:0/20:4(5Z,8Z,11Z,14Z)); TG(18:1(9Z)/15:0/22:2(13Z,16Z)); TG(18:1(9Z)/15:0/22:4(7Z,10Z,13Z,16Z)); TG(18:1(9Z)/15:0/22:5(4Z,7Z,10Z,13Z,16Z)); TG(18:1(9Z)/15:0/18:3(9Z,12Z,15Z))